Galactose metabolism in Clostridioides difficile QCD 63q42
Subsystem of AGORA2 Clostridioides difficile QCD 63q42, a genome-scale metabolic model of Clostridioides difficile QCD 63q42, version 2.01. It holds 8 reactions and 20 genes.

1. 2-dehydro-3-deoxy-6-phosphogalactonate aldolase (DDPGALA), EC 4.1.2.21
   2-Dehydro-3-deoxy-D-galactonate 6-phosphate <-> Glyceraldehyde 3-phosphate + Pyruvate  (cytosol)
   Genes: QAB_RS0208980 or WP_009896371.1
   MetaNetX MNXR55208

2. Tagatose-bisphosphate aldolase (TGBPA), EC 4.1.2.40
   D-Tagatose 1,6-biphosphate <-> Dihydroxyacetone phosphate + Glyceraldehyde 3-phosphate  (cytosol)
   Genes: QAB_RS0217565 or QAB_RS0219910
   MetaNetX MNXR51075

3. Galactokinase (GALK), EC 2.7.1.6
   ATP + D-Galactose -> ADP + D-galactopyranose 1-phosphate + H+  (cytosol)
   MetaNetX MNXR32659

4. Galactose-1-Phosphate Uridylyltransferase (GALT), EC 2.7.7.10, 2.7.7.64
   D-galactopyranose 1-phosphate + H+ + UTP <-> Diphosphate + UDP-D-galactose(2-)  (cytosol)
   Genes: QAB_RS0208385 or galT
   Rhea 14212; KEGG R00502; MetaNetX MNXR100014

5. UDPglucose 4-Epimerase (UDPG4E), EC 5.1.3.2
   UDPglucose <-> UDP-D-galactose(2-)  (cytosol)
   Genes: galE or QAB_RS0216020
   KEGG R00291; MetaNetX MNXR105057

6. UTP-Glucose-1-Phosphate Uridylyltransferase (GALU), EC 2.7.7.9
   D-Glucose 1-phosphate + H+ + UTP <-> Diphosphate + UDPglucose  (cytosol)
   Genes: WP_009898715.1 or QAB_RS0201975 or galU or QAB_RS0216025 or QAB_RS0220130
   MetaNetX MNXR69105

7. Galactitol-1-phosphate dehydrogenase (GLTPD), EC 1.1.1.251
   Galactitol 1-phosphate + NAD+ <-> H+ + NADH + D-Tagatose 6-phosphate  (cytosol)
   Genes: (QAB_RS0204655 or WP_009895529.1 or QAB_RS0213975 or QAB_RS0213730 or QAB_RS0213970 or WP_009897454.1 or WP_009897505.1) or (QAB_RS0213970 or WP_009897454.1 or WP_009897505.1 or QAB_RS0204655 or WP_009895529.1 or QAB_RS0213975 or QAB_RS0213730)
   MetaNetX MNXR2713

8. galactitol-1-phosphate:NAD+ oxidoreductase (GTLPOR)
   Galactitol 1-phosphate + NAD+ <-> L-Tagatose 6-phosphate + NADH  (cytosol)
   Genes: QAB_RS0213975 or QAB_RS0213730 or QAB_RS0204655 or WP_009895529.1 or WP_009897454.1 or WP_009897505.1 or QAB_RS0213970

Genes: QAB_RS0208980, WP_009896371.1, QAB_RS0208385, galT, WP_009898715.1, QAB_RS0201975, galU, QAB_RS0216025, QAB_RS0220130, QAB_RS0204655, WP_009895529.1, QAB_RS0213975, QAB_RS0213730, QAB_RS0213970, WP_009897454.1, WP_009897505.1, QAB_RS0217565, QAB_RS0219910, galE, QAB_RS0216020